One subsystem of KBase model GCF_000227705.2, a genome-scale metabolic model of Thermobacillus composti KWC4: 4 reactions and 6 genes.
The model file names no subsystems; reactions are grouped by the subsystem or pathway that their identifiers have in BiGG, VMH, KEGG or MetaCyc, so a group may be only a fragment of its pathway.

reaction | equation | compartment | EC | gene rule | PMID
(2R)-O-phospho-3-sulfolactate sulfo-lyase | Phosphoenolpyruvate + Sulfite => (2R)-Phosphosulfolactate | cytosol | 4.4.1.19 | THECO_RS09680 | -
ATP:D-fructose-6-phosphate 1-phosphotransferase | ATP + D-fructose-6-phosphate <=> ADP + H+ + D-fructose-1,6-bisphosphate | cytosol | 2.7.1.11 | THECO_RS06925 | -
D-Fructose-1,6-bisphosphate 1-phosphohydrolase | H2O + D-fructose-1,6-bisphosphate => Phosphate + D-fructose-6-phosphate | cytosol | 3.1.3.11 | THECO_RS02845 | -
D-fructose-1,6-bisphosphate D-glyceraldehyde-3-phosphate-lyase (glycerone-phosphate-forming) | D-fructose-1,6-bisphosphate <=> Glycerone-phosphate + Glyceraldehyde3-phosphate | cytosol | 4.1.2.13 | THECO_RS05740 and THECO_RS05730 and THECO_RS17200 | -

Genes: THECO_RS06925, THECO_RS02845, THECO_RS05740, THECO_RS05730, THECO_RS17200, THECO_RS09680

Subsystem: Methane metabolism